L-tyrosine degradation III in Phytophthora infestans
Subsystem of 16bestgem Phytophthora infestans, a genome-scale metabolic model of Phytophthora infestans. It holds 3 reactions and 27 genes.

- H+ + (4-hydroxyphenyl)acetaldehyde + NADH → 4-tyrosol + NAD+ in the cytosol. 4-Hydroxyphenylethanol:NAD+ oxidoreductase, encoded by (PITG_02428T0) or (PITG_05373T0) or (PITG_10290T0 and PITG_11293T0 and PITG_10292T0 and PITG_10293T0 and PITG_11294T0 and PITG_11295T0) or (PITG_20629T0) or (PITG_17667T0) or (PITG_09003T0).
- L-tyrosine + pyruvate ⇌ 3-(4-hydroxyphenyl)pyruvate + L-alanine in the cytosol. L-phenylalanine:pyruvate aminotransferase, encoded by (PITG_03678T0) or (PITG_10590T0).
- L-tyrosine + 2-oxoglutarate ⇌ 3-(4-hydroxyphenyl)pyruvate + L-glutamate in the cytosol. L-Tyrosine:2-oxoglutarate aminotransferase, encoded by (PITG_02256T0) or (PITG_01188T0 and PITG_01195T0) or (PITG_03427T0) or (PITG_03755T0) or (PITG_01193T0) or (PITG_03620T0) or (PITG_08888T0 and PITG_08901T0 and PITG_17571T0 and PITG_14156T0 and PITG_08890T0) or (PITG_10610T0) or (PITG_09778T0).